A KEGG organism pathway
Organism: Lycium barbarum (goji berry) (Eukaryotes > Plants > Eudicots > Nightshade family) (part 10 of 14)
Genes are placed on KEGG's reference pathway by orthology. The organism may not use every step.

Further reactions:
* 1,7-Dimethylxanthine <=> 1,7-Dimethyluric acid. 1,7-Dimethylxanthine + Oxygen + H2O <=> 1,7-Dimethyluric acid + Hydrogen peroxide (R07977, EC 1.17.3.2). Catalysed by xanthine dehydrogenase/oxidase: 132643564.
* dGTP <=> dGMP. dGTP + H2O <=> dGMP + Diphosphate (R01855, EC 3.6.1.-). Catalysed by XTP/dITP diphosphohydrolase: 132608796.
* Deoxyguanosine <=> dGMP. dGMP + H2O <=> Deoxyguanosine + Orthophosphate (R01968, EC 3.1.3.5, 3.1.3.89). Catalysed by 5'/3'-nucleotidase: 132611949, 132618688, 132633481, 132642137, 132642148, 132642163; 5'-deoxynucleotidase: 132602889, 132641864.
* Dihydrofolate <=> Folate. Dihydrofolate + NAD+ <=> Folate + NADH + H+ (R02235, EC 1.5.1.3). Catalysed by dihydrofolate reductase / thymidylate synthase: 132599188.
* Folate <=> Tetrahydrofolate. Tetrahydrofolate + 2 NAD+ <=> Folate + 2 NADH + 2 H+ (R00937, EC 1.5.1.3). Catalysed by dihydrofolate reductase / thymidylate synthase: 132599188.
* Tetrahydrofolate <=> 10-Formyltetrahydrofolate. 10-Formyltetrahydrofolate + H2O <=> Formate + Tetrahydrofolate (R00944, EC 3.5.1.10). Catalysed by formyltetrahydrofolate deformylase: 132635131, 132641032.
* Folinic acid <=> 5,10-Methenyltetrahydrofolate. ATP + Folinic acid + H+ <=> ADP + Orthophosphate + 5,10-Methenyltetrahydrofolate (R02301, EC 6.3.3.2). Catalysed by 5-formyltetrahydrofolate cyclo-ligase: 132627347, 132632703.
* Tetrahydrofolate <=> 10-Formyltetrahydrofolate. L-Methionyl-tRNA + 10-Formyltetrahydrofolate <=> Tetrahydrofolate + N-Formylmethionyl-tRNA (R03940, EC 2.1.2.9). Catalysed by methionyl-tRNA formyltransferase: 132622707.
* Tetrahydrofolate <=> 5,10-Methenyltetrahydrofolate. 5'-Phosphoribosylglycinamide + 5,10-Methenyltetrahydrofolate + H2O <=> 5'-Phosphoribosyl-N-formylglycinamide + Tetrahydrofolate (R04326, EC 2.1.2.2). Catalysed by phosphoribosylglycinamide formyltransferase: 132602029, 132614649, 132617518.
* Folate <=> Tetrahydrofolate. Tetrahydrofolate + 2 NADP+ <=> Folate + 2 NADPH + 2 H+ (R00940, EC 1.5.1.3). Catalysed by dihydrofolate reductase / thymidylate synthase: 132599188.
* Dihydrofolate <=> Folate. Dihydrofolate + NADP+ <=> Folate + NADPH + H+ (R02236, EC 1.5.1.3). Catalysed by dihydrofolate reductase / thymidylate synthase: 132599188.
* Methanethiol <=> Hydrogen sulfide. Methanethiol + Oxygen + H2O <=> Hydrogen sulfide + Formaldehyde + Hydrogen peroxide (R01851, EC 1.8.3.4). Catalysed by methanethiol oxidase: 132609620.
* Thiosulfate <=> Sulfite. Thiosulfate + Cyanide ion <=> Sulfite + Thiocyanate (R01931, EC 2.8.1.1). Catalysed by thiosulfate/3-mercaptopyruvate sulfurtransferase: 132616743, 132636260.
* Sulfate <=> Adenylyl sulfate. ADP + Sulfate <=> Orthophosphate + Adenylyl sulfate (R00530, EC 2.7.7.5). Catalysed by sulfate adenylyltransferase (ADP) / adenylylsulfatase: 132609822.
* ADP <=> AMP. ADP + H2O <=> AMP + Orthophosphate (R00122, EC 3.6.1.5). Catalysed by apyrase: 132642079; apyrase: 132604294, 132604399, 132604400, 132606297, 132609243.
* AMP <=> Adenosine. ATP + Adenosine <=> ADP + AMP (R00185, EC 2.7.1.20). Catalysed by adenosine kinase: 132606884, 132630035.
* AMP <=> Adenine. AMP + Diphosphate <=> Adenine + 5-Phospho-alpha-D-ribose 1-diphosphate (R00190, EC 2.4.2.7). Catalysed by adenine phosphoribosyltransferase: 132627782, 132635102, 132636181.
* ATP <=> AMP. ATP + H2O <=> AMP + Diphosphate (R00087, EC 3.6.1.9). Catalysed by ectonucleotide pyrophosphatase/phosphodiesterase family member 1/3: 132616833.
* dATP <=> dADP. dATP + Pyruvate <=> dADP + Phosphoenolpyruvate (R01138, EC 2.7.1.40). Catalysed by pyruvate kinase: 132598913, 132607154, 132610726, 132614070, 132621073, 132626504, 132629927, 132632006, 132635259, 132639591.
* dADP <=> dAMP. ATP + dAMP <=> ADP + dADP (R01547, EC 2.7.4.3). Catalysed by adenylate kinase: 132613555, 132617977, 132621480, 132626970, 132630121, 132632508, 132638029, 132641256, 132644145; adenylate kinase: 132600795, 132605139.
* dAMP <=> Deoxyadenosine. dAMP + H2O <=> Deoxyadenosine + Orthophosphate (R02088, EC 3.1.3.5, 3.1.3.89). Catalysed by 5'/3'-nucleotidase: 132611949, 132618688, 132633481, 132642137, 132642148, 132642163; 5'-deoxynucleotidase: 132602889, 132641864.
* Sulfate <=> Adenylyl sulfate. Adenylyl sulfate + H2O <=> AMP + Sulfate (R00531, EC 3.6.2.1). Catalysed by sulfate adenylyltransferase (ADP) / adenylylsulfatase: 132609822.
* Sulfite <=> Sulfate. Sulfite + Oxygen + H2O <=> Sulfate + Hydrogen peroxide (R00533, EC 1.8.3.1). Catalysed by sulfite oxidase: 132622359.
* S-Sulfanylglutathione <=> Sulfite. S-Sulfanylglutathione + Oxygen + H2O <=> Glutathione + Sulfite (R08678, EC 1.13.11.18). Catalysed by sulfur dioxygenase: 132616667, 132636523.
* L-Methionine <=> Methanethiol. L-Methionine + H2O <=> Methanethiol + Ammonia + 2-Oxobutanoate (R00654, EC 4.4.1.11). Catalysed by methionine-gamma-lyase: 132634713, 132634714.
* L-Methionine <=> 4-Methylthio-2-oxobutanoic acid. L-Methionine + Indolepyruvate <=> 4-Methylthio-2-oxobutanoic acid + L-Tryptophan (R12055, EC 2.6.1.-). Catalysed by aromatic aminotransferase: 132633364.
* Phytyl diphosphate <=> Geranylgeranyl diphosphate. Geranylgeranyl diphosphate + 3 H+ + 3 NADPH <=> Phytyl diphosphate + 3 NADP+ (R02063, EC 1.3.1.83). Catalysed by geranylgeranyl diphosphate/geranylgeranyl-bacteriochlorophyllide a reductase: 132632936, 132644837.
* 1-(5'-Phosphoribosyl)-5-amino-4-imidazolecarboxamide <=> 5-Amino-4-imidazolecarboxyamide. 1-(5'-Phosphoribosyl)-5-amino-4-imidazolecarboxamide + Diphosphate <=> 5-Amino-4-imidazolecarboxyamide + 5-Phospho-alpha-D-ribose 1-diphosphate (R04378, EC 2.4.2.7). Catalysed by adenine phosphoribosyltransferase: 132627782, 132635102, 132636181.
* IMP <=> Hypoxanthine. IMP + Diphosphate <=> Hypoxanthine + 5-Phospho-alpha-D-ribose 1-diphosphate (R01132, EC 2.4.2.8). Catalysed by hypoxanthine phosphoribosyltransferase: 132627393.
* Dimethylallyl diphosphate <=> tRNA containing 6-isopentenyladenosine. Dimethylallyl diphosphate + tRNA adenine <=> Diphosphate + tRNA containing 6-isopentenyladenosine (R01122, EC 2.5.1.75). Catalysed by tRNA dimethylallyltransferase: 132600540, 132636433.
* Dimethylallyl diphosphate <=> Isopentenyladenosine-5'-triphosphate. Dimethylallyl diphosphate + ATP <=> Isopentenyladenosine-5'-triphosphate + Diphosphate (R08051, EC 2.5.1.112). Catalysed by adenylate dimethylallyltransferase (cytokinin synthase): 132599855, 132600253, 132611039, 132616115, 132626794, 132642782.
* Isopentenyladenosine-5'-triphosphate <=> trans-Zeatin riboside triphosphate. Isopentenyladenosine-5'-triphosphate + [Reduced NADPH---hemoprotein reductase] + Oxygen <=> trans-Zeatin riboside triphosphate + [Oxidized NADPH---hemoprotein reductase] + H2O (R08053). Catalysed by cytokinin trans-hydroxylase: 132623969.
* 3-Methyl-2-oxobutanoic acid <=> [Dihydrolipoyllysine-residue (2-methylpropanoyl)transferase] S-(2-methylpropanoyl)dihydrolipoyllysine. 3-Methyl-2-oxobutanoic acid + Enzyme N6-(lipoyl)lysine <=> [Dihydrolipoyllysine-residue (2-methylpropanoyl)transferase] S-(2-methylpropanoyl)dihydrolipoyllysine + CO2 (R01701, EC 1.2.4.4). Catalysed by 2-oxoisovalerate dehydrogenase E1 component subunit alpha: 132602416, 132612561, 132627204, 132639976, 132641729; 2-oxoisovalerate dehydrogenase E1 component subunit beta: 132626512.
* 2-Oxobutanoate <=> 2-(alpha-Hydroxypropyl)thiamine diphosphate. 2-Oxobutanoate + Thiamin diphosphate <=> 2-(alpha-Hydroxypropyl)thiamine diphosphate + CO2 (R10996, EC 1.2.4.4). Catalysed by 2-oxoisovalerate dehydrogenase E1 component subunit alpha: 132602416, 132612561, 132627204, 132639976, 132641729; 2-oxoisovalerate dehydrogenase E1 component subunit beta: 132626512.
* 2-(alpha-Hydroxypropyl)thiamine diphosphate <=> Enzyme N6-(S-propyldihydrolipoyl)lysine. 2-(alpha-Hydroxypropyl)thiamine diphosphate + Enzyme N6-(lipoyl)lysine <=> Enzyme N6-(S-propyldihydrolipoyl)lysine + Thiamin diphosphate (R10997, EC 1.2.4.4). Catalysed by 2-oxoisovalerate dehydrogenase E1 component subunit alpha: 132602416, 132612561, 132627204, 132639976, 132641729; 2-oxoisovalerate dehydrogenase E1 component subunit beta: 132626512.
* (S)-3-Methyl-2-oxopentanoic acid <=> [Dihydrolipoyllysine-residue (2-methylpropanoyl)transferase] S-(2-methylbutanoyl)dihydrolipoyllysine. (S)-3-Methyl-2-oxopentanoic acid + Enzyme N6-(lipoyl)lysine <=> [Dihydrolipoyllysine-residue (2-methylpropanoyl)transferase] S-(2-methylbutanoyl)dihydrolipoyllysine + CO2 (R04225, EC 1.2.4.4). Catalysed by 2-oxoisovalerate dehydrogenase E1 component subunit alpha: 132602416, 132612561, 132627204, 132639976, 132641729; 2-oxoisovalerate dehydrogenase E1 component subunit beta: 132626512.
* (S)-2-Methylbutanoyl-CoA <=> [Dihydrolipoyllysine-residue (2-methylpropanoyl)transferase] S-(2-methylbutanoyl)dihydrolipoyllysine. (S)-2-Methylbutanoyl-CoA + Enzyme N6-(dihydrolipoyl)lysine <=> CoA + [Dihydrolipoyllysine-residue (2-methylpropanoyl)transferase] S-(2-methylbutanoyl)dihydrolipoyllysine (R03174, EC 2.3.1.168). Catalysed by 2-oxoisovalerate dehydrogenase E2 component (dihydrolipoyl transacylase): 132626774.
* alpha-D-Glucose <=> D-Fructose (R00878, EC 5.3.1.5). Catalysed by xylose isomerase: 132602826.
* D-Fructose <=> D-Fructose 6-phosphate. ATP + D-Fructose <=> ADP + D-Fructose 6-phosphate (R00760, EC 2.7.1.1, 2.7.1.4). Catalysed by hexokinase: 132625112, 132628114, 132633420, 132636835, 132643620, 132645846; fructokinase: 132603083, 132606084, 132621987, 132631804, 132631805, 132633001.
* D-Fructose 1-phosphate <=> Glycerone phosphate. D-Fructose 1-phosphate <=> Glycerone phosphate + D-Glyceraldehyde (R02568, EC 4.1.2.13). Catalysed by fructose-bisphosphate aldolase, class I: 132599231, 132607170, 132616658, 132622210, 132623810, 132629888, 132641676.
* alpha-D-Glucose <=> beta-D-Glucose (R01602, EC 5.1.3.3). Catalysed by aldose 1-epimerase: 132621423, 132622460, 132623184, 132623616, 132623688, 132623779, 132623802, 132632658, 132633192.
* beta-D-Glucose <=> beta-D-Glucose 6-phosphate. ATP + beta-D-Glucose <=> ADP + beta-D-Glucose 6-phosphate (R01600, EC 2.7.1.1). Catalysed by hexokinase: 132625112, 132628114, 132633420, 132636835, 132643620, 132645846.
* CTP <=> CMP. CTP + H2O <=> CMP + Diphosphate (R00515, EC 3.6.1.9). Catalysed by ectonucleotide pyrophosphatase/phosphodiesterase family member 1/3: 132616833.
* CMP <=> Cytidine. CMP + H2O <=> Cytidine + Orthophosphate (R00511, EC 3.1.3.5, 3.1.3.91). Catalysed by 5'/3'-nucleotidase: 132611949, 132618688, 132633481, 132642137, 132642148, 132642163; 7-methylguanosine nucleotidase: 132614414.
* Cytidine <=> Uridine. Cytidine + H2O <=> Uridine + Ammonia (R01878, EC 3.5.4.5). Catalysed by cytidine deaminase: 132617656.
* Uridine <=> Uracil. Uridine + H2O <=> Uracil + D-Ribose (R01080, EC 3.2.2.3). Catalysed by uridine nucleosidase: 132607182, 132629844, 132636100.
* Malonate <=> Malonyl-CoA. ATP + Malonate + CoA <=> AMP + Diphosphate + Malonyl-CoA (R12300, EC 6.2.1.76, 6.2.1.-). Catalysed by malonyl-CoA/methylmalonyl-CoA synthetase: 132603690, 132633380.
* Uracil <=> Pseudouridine 5'-phosphate. Uracil + D-Ribose 5-phosphate <=> Pseudouridine 5'-phosphate + H2O (R01055, EC 4.2.1.70). Catalysed by pseudouridylate synthase: 132615031, 132632323.
* CMP <=> Cytidine. ATP + Cytidine <=> ADP + CMP (R00513, EC 2.7.1.48). Catalysed by uridine kinase: 132614006, 132616657, 132621493, 132627724, 132632808, 132641888, 132643933, 132643956.
* CMP <=> Cytidine. UTP + Cytidine <=> UDP + CMP (R00516). Catalysed by uridine kinase: 132614006, 132616657, 132621493, 132627724, 132632808, 132641888, 132643933, 132643956.
* CMP <=> Cytidine. GTP + Cytidine <=> GDP + CMP (R00517, EC 2.7.1.48). Catalysed by uridine kinase: 132614006, 132616657, 132621493, 132627724, 132632808, 132641888, 132643933, 132643956.
* CMP <=> Cytidine. dATP + Cytidine <=> dADP + CMP (R01548). Catalysed by uridine kinase: 132614006, 132616657, 132621493, 132627724, 132632808, 132641888, 132643933, 132643956.
* CMP <=> Cytidine. dGTP + Cytidine <=> dGDP + CMP (R02091). Catalysed by uridine kinase: 132614006, 132616657, 132621493, 132627724, 132632808, 132641888, 132643933, 132643956.
* CMP <=> Cytidine. dCTP + Cytidine <=> dCDP + CMP (R02371). Catalysed by uridine kinase: 132614006, 132616657, 132621493, 132627724, 132632808, 132641888, 132643933, 132643956.
* CMP <=> Cytidine. dUTP + Cytidine <=> dUDP + CMP (R02372). Catalysed by uridine kinase: 132614006, 132616657, 132621493, 132627724, 132632808, 132641888, 132643933, 132643956.
* CTP <=> CDP. CTP + H2O <=> CDP + Orthophosphate (R00569, EC 3.6.1.5). Catalysed by apyrase: 132642079; apyrase: 132604294, 132604399, 132604400, 132606297, 132609243.
* CDP <=> CMP. ATP + CMP <=> ADP + CDP (R00512, EC 2.7.4.14). Catalysed by UMP-CMP kinase: 132631745, 132635240, 132645859.
* CDP <=> CMP. CDP + H2O <=> CMP + Orthophosphate (R00514, EC 3.6.1.5). Catalysed by apyrase: 132642079; apyrase: 132604294, 132604399, 132604400, 132606297, 132609243.
* dCTP <=> dCMP. dCTP + H2O <=> dCMP + Diphosphate (R01668, EC 3.6.1.12). Catalysed by dCTP diphosphatase: 132606958, 132609809, 132610162, 132611058, 132611059, 132611613, 132619433, 132622278, 132624553, 132629130, 132629131.
* UTP <=> UDP. UTP + H2O <=> UDP + Orthophosphate (R00159, EC 3.6.1.5). Catalysed by apyrase: 132642079; apyrase: 132604294, 132604399, 132604400, 132606297, 132609243.
* dUDP <=> dUMP. ATP + dUMP <=> ADP + dUDP (R02098, EC 2.7.4.9). Catalysed by dTMP kinase: 132618823, 132640608.
* dUMP <=> dCMP. dCMP + H2O <=> dUMP + Ammonia (R01663, EC 3.5.4.12). Catalysed by dCMP deaminase: 132632524.
* Cadaverine <=> 5-Aminopentanal. Cadaverine + H2O + Oxygen <=> 5-Aminopentanal + Ammonia + Hydrogen peroxide (R06740, EC 1.4.3.21). Catalysed by primary-amine oxidase: 132601628, 132601647, 132611042, 132611043, 132618551, 132635052, 132636385, 132641132.
* (S)-2,3,4,5-Tetrahydropyridine-2-carboxylate <=> L-Pipecolate. L-Pipecolate + Oxygen <=> (S)-2,3,4,5-Tetrahydropyridine-2-carboxylate + Hydrogen peroxide (R02204, EC 1.5.3.7). Catalysed by sarcosine oxidase / L-pipecolate oxidase: 132609499.
* L-Serine <=> D-Serine (R00589, EC 5.1.1.18). Catalysed by serine racemase: 132609892.
* L-Serine <=> 5,10-Methylenetetrahydromethanopterin. L-Serine + 5,6,7,8-Tetrahydromethanopterin <=> 5,10-Methylenetetrahydromethanopterin + Glycine + H2O (R09099, EC 2.1.2.1). Catalysed by glycine hydroxymethyltransferase: 132598683, 132604223, 132604224, 132604393, 132606362, 132621975, 132622129, 132624356, 132627669, 132635878, 132640761.
* Chitin <=> N-Acetyl-D-glucosamine. Chitin + H2O <=> N-Acetyl-D-glucosamine + Chitin (R01206, EC 3.2.1.14). Catalysed by chitinase: 132599981, 132603028, 132603035, 132603036, 132603041, 132603044, 132605977, 132605979, 132615348, 132631685, 132637697, 132641771, 132642365, 132643503, 132643854; basic endochitinase B: 132606673, 132606674, 132607839, 132611120, 132621322, 132622236, 132632390, 132632958, 132632961.
* Chitin <=> Chitobiose. Chitin + H2O <=> Chitobiose + Chitin (R02334, EC 3.2.1.14). Catalysed by chitinase: 132599981, 132603028, 132603035, 132603036, 132603041, 132603044, 132605977, 132605979, 132615348, 132631685, 132637697, 132641771, 132642365, 132643503, 132643854; basic endochitinase B: 132606673, 132606674, 132607839, 132611120, 132621322, 132622236, 132632390, 132632958, 132632961.
* Chitobiose <=> N-Acetyl-D-glucosamine. Chitobiose + H2O <=> 2 N-Acetyl-D-glucosamine (R00022, EC 3.2.1.52). Catalysed by hexosaminidase: 132613873, 132640170, 132645086.
* Uroporphyrinogen I <=> Coproporphyrinogen I. Uroporphyrinogen I <=> Coproporphyrinogen I + 4 CO2 (R04972, EC 4.1.1.37). Catalysed by uroporphyrinogen decarboxylase: 132629085, 132638107.
* Protoporphyrin <=> Magnesium protoporphyrin. ATP + Protoporphyrin + Magnesium cation + H2O <=> ADP + Orthophosphate + Magnesium protoporphyrin + 2 H+ (R03877, EC 6.6.1.1). Catalysed by magnesium chelatase subunit H: 132614032; magnesium chelatase subunit D: 132614258; magnesium chelatase subunit I: 132630944.
* Magnesium protoporphyrin <=> Magnesium protoporphyrin monomethyl ester. S-Adenosyl-L-methionine + Magnesium protoporphyrin <=> S-Adenosyl-L-homocysteine + Magnesium protoporphyrin monomethyl ester (R04237, EC 2.1.1.11). Catalysed by magnesium-protoporphyrin O-methyltransferase: 132633159.
* Links NADPH + Magnesium protoporphyrin monomethyl ester and NADP+ + Divinylprotochlorophyllide. Magnesium protoporphyrin monomethyl ester + 3 NADPH + 3 H+ + 3 Oxygen <=> Divinylprotochlorophyllide + 3 NADP+ + 5 H2O (R10068, EC 1.14.13.81). Catalysed by magnesium-protoporphyrin IX monomethyl ester (oxidative) cyclase: 132607602.
* Protochlorophyllide <=> Chlorophyllide. Chlorophyllide + NADP+ <=> Protochlorophyllide + NADPH + H+ (R03845, EC 1.3.1.33). Catalysed by protochlorophyllide reductase: 132616645, 132628742, 132636485.
* Chlorophyllide <=> Chlorophyll a. Chlorophyll a + H2O <=> Chlorophyllide + Phytol (R05618, EC 3.1.1.14). Catalysed by chlorophyllase: 132609766, 132626757, 132636469, 132642467.
* Chlorophyllide <=> Chlorophyll a. Chlorophyllide + Phytyl diphosphate <=> Chlorophyll a + Diphosphate (R06284, EC 2.5.1.62). Catalysed by chlorophyll/bacteriochlorophyll a synthase: 132630833.
* Chlorophyllide <=> 7(1)-Hydroxychlorophyllide a. Chlorophyllide + Oxygen + NADPH + H+ <=> 7(1)-Hydroxychlorophyllide a + H2O + NADP+ (R08203, EC 1.14.13.122). Catalysed by chlorophyllide a oxygenase: 132627004, 132641401.
* 7(1)-Hydroxychlorophyllide a <=> Chlorophyllide b. 7(1)-Hydroxychlorophyllide a + Oxygen + NADPH + H+ <=> Chlorophyllide b + 2 H2O + NADP+ (R08204, EC 1.14.13.122). Catalysed by chlorophyllide a oxygenase: 132627004, 132641401.
* 7(1)-Hydroxychlorophyllide a <=> Chlorophyllide b. 7(1)-Hydroxychlorophyllide a + NAD+ <=> Chlorophyllide b + NADH + H+ (R08914, EC 1.1.1.294). Catalysed by chlorophyll(ide) b reductase: 132603465, 132608726.
* 7(1)-Hydroxychlorophyllide a <=> Chlorophyllide b. 7(1)-Hydroxychlorophyllide a + NADP+ <=> Chlorophyllide b + NADPH + H+ (R08915, EC 1.1.1.294). Catalysed by chlorophyll(ide) b reductase: 132603465, 132608726.
* Divinylprotochlorophyllide <=> Protochlorophyllide. Divinylprotochlorophyllide + NADPH + H+ <=> Protochlorophyllide + NADP+ (R06896, EC 1.3.1.75). Catalysed by divinyl chlorophyllide a 8-vinyl-reductase: 132626823.
* Heme <=> Heme O. Heme + H2O + trans,trans-Farnesyl diphosphate <=> Heme O + Diphosphate (R07411, EC 2.5.1.141). Catalysed by heme o synthase: 132645872.
* Heme O <=> Heme A. Heme O + H2O + 2 Acceptor <=> Heme A + 2 Reduced acceptor (R07412, EC 1.17.99.9). Catalysed by heme a synthase: 132614928.
* Heme <=> Biliverdin. Heme + 6 Reduced ferredoxin + 3 Oxygen + 6 H+ <=> Biliverdin + Fe2+ + CO + 6 Oxidized ferredoxin + 3 H2O (R11579, EC 1.14.15.20). Catalysed by heme oxygenase (biliverdin-producing, ferredoxin): 132636956.
* L-Proline <=> Hydroxyproline. L-Proline + 2-Oxoglutarate + Oxygen <=> Hydroxyproline + Succinate + CO2 (R01252, EC 1.14.11.2). Catalysed by prolyl 4-hydroxylase: 132606486, 132614383, 132617318, 132618050, 132621476, 132621911, 132622844, 132623659, 132628152, 132631927, 132640288, 132642027, 132645040.
* Hydroxyproline <=> L-1-Pyrroline-3-hydroxy-5-carboxylate. Hydroxyproline + NAD+ <=> L-1-Pyrroline-3-hydroxy-5-carboxylate + NADH + H+ (R03291, EC 1.5.1.2). Catalysed by pyrroline-5-carboxylate reductase: 132625169.
* Hydroxyproline <=> L-1-Pyrroline-3-hydroxy-5-carboxylate. Hydroxyproline + NADP+ <=> L-1-Pyrroline-3-hydroxy-5-carboxylate + NADPH + H+ (R03293, EC 1.5.1.2). Catalysed by pyrroline-5-carboxylate reductase: 132625169.
* alpha-D-Ribose 1-phosphate <=> D-Ribose 5-phosphate (R01057, EC 5.4.2.2). Catalysed by phosphoglucomutase: 132631803, 132640825, 132641236.
* UMP <=> UTP. UTP + H2O <=> UMP + Diphosphate (R00662, EC 3.6.1.9). Catalysed by ectonucleotide pyrophosphatase/phosphodiesterase family member 1/3: 132616833.
* UMP <=> Uridine. UMP + H2O <=> Uridine + Orthophosphate (R00963, EC 3.1.3.5). Catalysed by 5'/3'-nucleotidase: 132611949, 132618688, 132633481, 132642137, 132642148, 132642163.
* UMP <=> Uracil. UMP + Diphosphate <=> Uracil + 5-Phospho-alpha-D-ribose 1-diphosphate (R00966, EC 2.4.2.9). Catalysed by uracil phosphoribosyltransferase: 132630488.
* UMP <=> Uridine. UTP + Uridine <=> UDP + UMP (R00967). Catalysed by uridine kinase: 132614006, 132616657, 132621493, 132627724, 132632808, 132641888, 132643933, 132643956.
* UMP <=> Uridine. GTP + Uridine <=> GDP + UMP (R00968, EC 2.7.1.48). Catalysed by uridine kinase: 132614006, 132616657, 132621493, 132627724, 132632808, 132641888, 132643933, 132643956.
* UMP <=> Uridine. ITP + Uridine <=> IDP + UMP (R00970). Catalysed by uridine kinase: 132614006, 132616657, 132621493, 132627724, 132632808, 132641888, 132643933, 132643956.
* UMP <=> Uridine. dGTP + Uridine <=> dGDP + UMP (R01880). Catalysed by uridine kinase: 132614006, 132616657, 132621493, 132627724, 132632808, 132641888, 132643933, 132643956.
* UMP <=> Uridine. dTTP + Uridine <=> dTDP + UMP (R02097). Catalysed by uridine kinase: 132614006, 132616657, 132621493, 132627724, 132632808, 132641888, 132643933, 132643956.
* UMP <=> Uridine. dCTP + Uridine <=> dCDP + UMP (R02327). Catalysed by uridine kinase: 132614006, 132616657, 132621493, 132627724, 132632808, 132641888, 132643933, 132643956.
* UMP <=> Uridine. dUTP + Uridine <=> dUDP + UMP (R02332). Catalysed by uridine kinase: 132614006, 132616657, 132621493, 132627724, 132632808, 132641888, 132643933, 132643956.
* Riboflavin <=> FMN. FMN + H2O <=> Riboflavin + Orthophosphate (R00548, EC 3.1.3.102, 3.1.3.2). Catalysed by tartrate-resistant acid phosphatase type 5: 132602411, 132614028, 132615398, 132632347; FMN hydrolase / 5-amino-6-(5-phospho-D-ribitylamino)uracil phosphatase: 132640052; riboflavin kinase / FMN hydrolase: 132618640, 132622454.
* FAD <=> FMN. FAD + H2O <=> AMP + FMN (R00160, EC 3.6.1.18, 3.6.1.9). Catalysed by ectonucleotide pyrophosphatase/phosphodiesterase family member 1/3: 132616833; ADP-ribose/FAD diphosphatase: 132635625.
* Thiamin diphosphate <=> Thiamin monophosphate. Thiamin diphosphate + H2O <=> Thiamin monophosphate + Orthophosphate (R00615, EC 3.6.1.15, 3.6.1.-). Catalysed by nucleoside-triphosphatase: 132618415; ribosome biogenesis GTPase / thiamine phosphate phosphatase: 132641269.
* Thiamin diphosphate <=> Thiamin triphosphate. Thiamin diphosphate + ADP <=> Thiamin triphosphate + AMP (R11319, EC 2.7.4.3). Catalysed by adenylate kinase: 132613555, 132617977, 132621480, 132626970, 132630121, 132632508, 132638029, 132641256, 132644145.
* 1-Phosphatidyl-D-myo-inositol <=> Inositol 1-phosphate. 1-Phosphatidyl-D-myo-inositol + H2O <=> Inositol 1-phosphate + 1,2-Diacyl-sn-glycerol (R03332, EC 3.1.4.11, 3.1.4.3). Catalysed by phospholipase C: 132626385, 132631185, 132632463; phosphatidylinositol phospholipase C, delta: 132603038, 132605803, 132606252, 132606796, 132608898, 132608899, 132640371.
* Inositol 1-phosphate <=> myo-Inositol. Inositol 1-phosphate + H2O <=> myo-Inositol + Orthophosphate (R01185, EC 3.1.3.25). Catalysed by myo-inositol-1(or 4)-monophosphatase: 132621764, 132622121; inositol-phosphate phosphatase / L-galactose 1-phosphate phosphatase: 132614884, 132614953; inositol-phosphate phosphatase / L-galactose 1-phosphate phosphatase / histidinol-phosphatase: 132599198, 132615550, 132644329.
* myo-Inositol + CDP-diacylglycerol <=> 1-Phosphatidyl-D-myo-inositol. CDP-diacylglycerol + myo-Inositol <=> CMP + 1-Phosphatidyl-D-myo-inositol (R01802, EC 2.7.8.11). Catalysed by CDP-diacylglycerol--inositol 3-phosphatidyltransferase: 132609570.
* 1-Phosphatidyl-D-myo-inositol <=> 1-Phosphatidyl-1D-myo-inositol 3-phosphate. ATP + 1-Phosphatidyl-D-myo-inositol <=> ADP + 1-Phosphatidyl-1D-myo-inositol 3-phosphate (R03362, EC 2.7.1.137). Catalysed by phosphatidylinositol 3-kinase: 132613742.
* 1-Phosphatidyl-D-myo-inositol <=> 1-Phosphatidyl-1D-myo-inositol 3-phosphate. 1-Phosphatidyl-1D-myo-inositol 3-phosphate + H2O <=> 1-Phosphatidyl-D-myo-inositol + Orthophosphate (R03363, EC 3.1.3.67). Catalysed by phosphatidylinositol-3,4,5-trisphosphate 3-phosphatase and dual-specificity protein phosphatase PTEN: 132599007, 132618433, 132623374.
* 1-Phosphatidyl-D-myo-inositol <=> 1-Phosphatidyl-1D-myo-inositol 4-phosphate. 1-Phosphatidyl-1D-myo-inositol 4-phosphate + H2O <=> 1-Phosphatidyl-D-myo-inositol + Orthophosphate (R11680, EC 3.1.3.-). Catalysed by phosphatidylinositol 4-phosphatase: 132606788, 132621984, 132623112.
* (GlcN)1 (Ino(acyl)-P)1 (Man)4 (EtN)1 (P)1 <=> (GlcN)1 (Ino(acyl)-P)1 (Man)4 (EtN)2 (P)2. Phosphatidylethanolamine + G00140 <=> 1,2-Diacyl-sn-glycerol + G00141 (R05923, EC 2.7.-.-). Catalysed by GPI ethanolamine phosphate transferase 2/3 subunit F: 132633089; GPI ethanolamine phosphate transferase 3 subunit O: 132600639.
* (GlcN)1 (Ino(acyl)-P)1 (Man)4 (EtN)2 (P)2 <=> (GlcN)1 (Ino(acyl)-P)1 (Man)4 (EtN)3 (P)3. Phosphatidylethanolamine + G00141 <=> 1,2-Diacyl-sn-glycerol + G00151 (R05924, EC 2.7.-.-). Catalysed by GPI ethanolamine phosphate transferase 2/3 subunit F: 132633089; ethanolamine phosphate transferase 2 subunit G: 132613874.
* Menaquinone <=> Menaquinol. Menaquinone + H+ + NADH <=> Menaquinol + NAD+ (R02964, EC 1.6.5.2). Catalysed by NAD(P)H dehydrogenase (quinone): 132599152, 132606140, 132617472, 132622741, 132623118, 132627703, 132628460.
* 2-Polyprenyl-6-methoxyphenol <=> 2-Polyprenyl-6-methoxy-1,4-benzoquinone. 2-Polyprenyl-6-methoxyphenol + Oxygen <=> 2-Polyprenyl-6-methoxy-1,4-benzoquinone + H2O (R08773, EC 1.14.13.-). Catalysed by 4-hydroxy-3-polyprenylbenzoate 5-hydroxylase / 2-methoxy-6-polyprenylphenol 4-hydroxylase: 132610219.
* 2-Polyprenyl-6-methoxy-1,4-benzoquinone <=> 2-Polyprenyl-3-methyl-6-methoxy-1,4-benzoquinone. 2-Polyprenyl-6-methoxy-1,4-benzoquinone + S-Adenosyl-L-methionine <=> 2-Polyprenyl-3-methyl-6-methoxy-1,4-benzoquinone + S-Adenosyl-L-homocysteine (R08774). Catalysed by 2-methoxy-6-polyprenyl-1,4-benzoquinol methylase: 132645106.
* L-Homocysteine <=> L-Methionine. S-Methyl-L-methionine + L-Homocysteine <=> 2 L-Methionine (R11063, EC 2.1.1.10). Catalysed by homocysteine S-methyltransferase: 132609295, 132610829.
* UDP-N-acetylmuramoyl-L-alanyl-D-glutamyl-6-carboxy-L-lysyl-D-alanyl-D-alanine <=> Undecaprenyl-diphospho-N-acetylmuramoyl-L-alanyl-D-glutamyl-meso-2,6-diaminopimeloyl-D-alanyl-D-alanine. UDP-N-acetylmuramoyl-L-alanyl-D-glutamyl-6-carboxy-L-lysyl-D-alanyl-D-alanine + di-trans,poly-cis-Undecaprenyl phosphate <=> UMP + Undecaprenyl-diphospho-N-acetylmuramoyl-L-alanyl-D-glutamyl-meso-2,6-diaminopimeloyl-D-alanyl-D-alanine (R05630, EC 2.7.8.13). Catalysed by phospho-N-acetylmuramoyl-pentapeptide-transferase: 132623544.
* Undecaprenyl-diphospho-N-acetylmuramoyl-L-alanyl-D-glutamyl-meso-2,6-diaminopimeloyl-D-alanyl-D-alanine <=> Undecaprenyl-diphospho-N-acetylmuramoyl-(N-acetylglucosamine)-L-alanyl-D-glutamyl-meso-2,6-diaminopimeloyl-D-alanyl-D-alanine. Undecaprenyl-diphospho-N-acetylmuramoyl-L-alanyl-D-glutamyl-meso-2,6-diaminopimeloyl-D-alanyl-D-alanine + UDP-N-acetyl-alpha-D-glucosamine <=> Undecaprenyl-diphospho-N-acetylmuramoyl-(N-acetylglucosamine)-L-alanyl-D-glutamyl-meso-2,6-diaminopimeloyl-D-alanyl-D-alanine + UDP (R05032, EC 2.4.1.227). Catalysed by UDP-N-acetylglucosamine--N-acetylmuramyl-(pentapeptide) pyrophosphoryl-undecaprenol N-acetylglucosamine transferase: 132633218.
* UDP-glucose <=> D-Glucose 1-phosphate. UDP-glucose + H2O <=> UMP + D-Glucose 1-phosphate (R00287, EC 3.6.1.9). Catalysed by ectonucleotide pyrophosphatase/phosphodiesterase family member 1/3: 132616833.
* Sucrose <=> D-Glucose + D-Fructose. Sucrose + H2O <=> D-Fructose + D-Glucose (R00801, EC 3.2.1.20, 3.2.1.26). Catalysed by alpha-glucosidase: 132614113, 132614791, 132614836, 132621526; beta-fructofuranosidase: 132606957, 132606959, 132607192, 132607193, 132609158, 132629808, 132629809, 132631728, 132633477, 132635078, 132644549, 132644563, 132644591.
* alpha,alpha-Trehalose <=> D-Glucose. alpha,alpha-Trehalose + H2O <=> 2 D-Glucose (R00010, EC 3.2.1.28). Catalysed by alpha,alpha-trehalase: 132634736, 132634738.
* UDP-glucose <=> Sucrose. UDP-glucose + D-Fructose <=> UDP + Sucrose (R00806, EC 2.4.1.13). Catalysed by sucrose synthase: 132608847, 132617183, 132618706, 132623550, 132632379, 132636943.

Name of this pathway: Metabolic pathways - Lycium barbarum (goji berry)
KEGG pathway lbb01100
